One subsystem of 93061.132 (emmamglass/PATHGENN), a genome-scale metabolic model of Staphylococcus aureus subsp. aureus NCTC 8325: 7 reactions and 10 genes.
The model file names no subsystems; reactions are grouped by the subsystem or pathway that their identifiers have in BiGG, VMH, KEGG or MetaCyc, so a group may be only a fragment of its pathway.
The model names genes by KEGG entries, such as suv:SAVC_00915. These are probably homologs, not this organism's own genes.

reaction | equation | compartment | EC | gene rule | PMID
Lactoyl-Coa:Propanoate Coa-Transferase | Lactoyl-CoA + Propionate <-> L-Lactate + Propionyl-CoA | cytosol | 2.8.3.-, 2.8.3.1 | suv:SAVC_00915 | -
PTAALT-RXN | Phosphate + Propionyl-CoA <-> Propionyl phosphate + CoA | cytosol | 2.3.1.-, 2.3.1.222, 2.3.1.8 | sau:SA0545 or orh:Ornrh_2294 | -
ATP:propanoate phosphotransferase | ATP + Propionate <-> ADP + Propionyl phosphate | cytosol | 2.7.2.1, 2.7.2.15 | sam:MW1654 | -
2-Oxobutanoate formate lyase | 2-Oxobutyrate + CoA <-> Formate + Propionyl-CoA | cytosol | 2.3.1.-, 2.3.1.54 | sau:SA0218 | -
Propionyladenylate:Coa Propionyltransferase | CoA + Propionyladenylate <-> AMP + H+ + Propionyl-CoA | cytosol | 6.2.1.1, 6.2.1.17 | sax:USA300HOU_1722 or sae:NWMN_2506 or lok:Loa_02491 | -
2-Hydroxybutyrate:NAD+ oxidoreductase | 2-Hydroxybutyrate + NAD <-> NADH + H+ + 2-Oxobutyrate | cytosol | 1.1.1.27 | sam:MW2521 or sac:SACOL0222 | -
ATP:propanoate adenyltransferase | ATP + Propionate -> Propionyladenylate + PPi | cytosol | 6.2.1.1, 6.2.1.17 | sax:USA300HOU_1722 or sae:NWMN_2506 or lok:Loa_02491 | -

Genes: sau:SA0545, orh:Ornrh_2294, sau:SA0218, suv:SAVC_00915, sam:MW2521, sac:SACOL0222, sam:MW1654, sax:USA300HOU_1722, sae:NWMN_2506, lok:Loa_02491

Subsystem: Propanoate metabolism